bin20.fa_assembly.RAST.mdl (vicru93/Community-scale-metabolic-modelling-in-AD): Transport, Inner Membrane
Organism: an organism or community that the file does not name
15 reactions and 125 genes.
The model file names no subsystems; reactions are grouped by the subsystem or pathway that their identifiers have in BiGG, VMH, KEGG or MetaCyc, so a group may be only a fragment of its pathway.

reaction | equation | compartment | EC | gene rule | PMID
spermidine transport via ABC system | H2O [cytosol] + ATP [cytosol] + Spermidine [extracellular space] -> ADP [cytosol] + Phosphate [cytosol] + H+ [cytosol] + Spermidine [cytosol] | several | 3.6.3.31 | bin20.fa_assembly.RAST.CDS.2080 and bin20.fa_assembly.RAST.CDS.2080_mRNA and bin20.fa_assembly.RAST.CDS.2079 and bin20.fa_assembly.RAST.CDS.1217 and bin20.fa_assembly.RAST.CDS.2078_mRNA and bin20.fa_assembly.RAST.CDS.2077_mRNA and bin20.fa_assembly.RAST.CDS.860 and bin20.fa_assembly.RAST.CDS.2077 and bin20.fa_assembly.RAST.CDS.860_mRNA and bin20.fa_assembly.RAST.CDS.2079_mRNA and bin20.fa_assembly.RAST.CDS.2078 and bin20.fa_assembly.RAST.CDS.1006 and bin20.fa_assembly.RAST.CDS.1006_mRNA and bin20.fa_assembly.RAST.CDS.1217_mRNA | -
putrescine transport via ABC system | H2O [cytosol] + ATP [cytosol] + Putrescine [extracellular space] -> ADP [cytosol] + Phosphate [cytosol] + H+ [cytosol] + Putrescine [cytosol] | several | 3.6.3.31 | bin20.fa_assembly.RAST.CDS.2080 and bin20.fa_assembly.RAST.CDS.2080_mRNA and bin20.fa_assembly.RAST.CDS.2079 and bin20.fa_assembly.RAST.CDS.1217 and bin20.fa_assembly.RAST.CDS.2078_mRNA and bin20.fa_assembly.RAST.CDS.2077_mRNA and bin20.fa_assembly.RAST.CDS.860 and bin20.fa_assembly.RAST.CDS.2077 and bin20.fa_assembly.RAST.CDS.860_mRNA and bin20.fa_assembly.RAST.CDS.2079_mRNA and bin20.fa_assembly.RAST.CDS.2078 and bin20.fa_assembly.RAST.CDS.1006 and bin20.fa_assembly.RAST.CDS.1006_mRNA and bin20.fa_assembly.RAST.CDS.1217_mRNA | -
Maltose-ABC transport | H2O [cytosol] + ATP [cytosol] + Maltose [extracellular space] -> ADP [cytosol] + Phosphate [cytosol] + H+ [cytosol] + Maltose [cytosol] | several | 3.6.3.19, 3.6.3.18 | (bin20.fa_assembly.RAST.CDS.1861_mRNA and bin20.fa_assembly.RAST.CDS.1861 and bin20.fa_assembly.RAST.CDS.274 and bin20.fa_assembly.RAST.CDS.2524 and bin20.fa_assembly.RAST.CDS.274_mRNA and bin20.fa_assembly.RAST.CDS.2418_mRNA and bin20.fa_assembly.RAST.CDS.2418) or (bin20.fa_assembly.RAST.CDS.1547 and bin20.fa_assembly.RAST.CDS.273_mRNA and bin20.fa_assembly.RAST.CDS.1658 and bin20.fa_assembly.RAST.CDS.272_mRNA and bin20.fa_assembly.RAST.CDS.431 and bin20.fa_assembly.RAST.CDS.404 and bin20.fa_assembly.RAST.CDS.431_mRNA and bin20.fa_assembly.RAST.CDS.403_mRNA and bin20.fa_assembly.RAST.CDS.1400_mRNA and bin20.fa_assembly.RAST.CDS.1400 and bin20.fa_assembly.RAST.CDS.273 and bin20.fa_assembly.RAST.CDS.1547_mRNA and bin20.fa_assembly.RAST.CDS.404_mRNA and bin20.fa_assembly.RAST.CDS.1658_mRNA and bin20.fa_assembly.RAST.CDS.272 and bin20.fa_assembly.RAST.CDS.403) or (bin20.fa_assembly.RAST.CDS.2272 and bin20.fa_assembly.RAST.CDS.418 and bin20.fa_assembly.RAST.CDS.1441 and bin20.fa_assembly.RAST.CDS.432_mRNA and bin20.fa_assembly.RAST.CDS.181 and bin20.fa_assembly.RAST.CDS.297_mRNA and bin20.fa_assembly.RAST.CDS.118 and bin20.fa_assembly.RAST.CDS.118_mRNA and bin20.fa_assembly.RAST.CDS.2264 and bin20.fa_assembly.RAST.CDS.119_mRNA and bin20.fa_assembly.RAST.CDS.432 and bin20.fa_assembly.RAST.CDS.181_mRNA and bin20.fa_assembly.RAST.CDS.180 and bin20.fa_assembly.RAST.CDS.2264_mRNA and bin20.fa_assembly.RAST.CDS.320 and bin20.fa_assembly.RAST.CDS.2271_mRNA and bin20.fa_assembly.RAST.CDS.320_mRNA and bin20.fa_assembly.RAST.CDS.1275 and bin20.fa_assembly.RAST.CDS.119 and bin20.fa_assembly.RAST.CDS.418_mRNA and bin20.fa_assembly.RAST.CDS.2231_mRNA and bin20.fa_assembly.RAST.CDS.2231 and bin20.fa_assembly.RAST.CDS.1441_mRNA and bin20.fa_assembly.RAST.CDS.2230_mRNA and bin20.fa_assembly.RAST.CDS.2230 and bin20.fa_assembly.RAST.CDS.2272_mRNA and bin20.fa_assembly.RAST.CDS.1275_mRNA and bin20.fa_assembly.RAST.CDS.180_mRNA and bin20.fa_assembly.RAST.CDS.2273 and bin20.fa_assembly.RAST.CDS.2271 and bin20.fa_assembly.RAST.CDS.297) | -
formate transport in via proton symport | Formate [extracellular space] + H+ [extracellular space] <-> Formate [cytosol] + H+ [cytosol] | several | - | bin20.fa_assembly.RAST.CDS.1348 and bin20.fa_assembly.RAST.CDS.1348_mRNA and bin20.fa_assembly.RAST.CDS.1247 and bin20.fa_assembly.RAST.CDS.1247_mRNA | -
D-glucose transport via PEP:Pyr PTS | D-Glucose [extracellular space] + Phosphoenolpyruvate [cytosol] -> Pyruvate [cytosol] + D-glucose-6-phosphate [cytosol] | several | - | bin20.fa_assembly.RAST.CDS.1439_mRNA and bin20.fa_assembly.RAST.CDS.1439 | -
ATP phosphohydrolase (polar-amino-acid-importing) | H2O [cytosol] + ATP [cytosol] + L-Glutamine [extracellular space] -> ADP [cytosol] + Phosphate [cytosol] + L-Glutamine [cytosol] + H+ [cytosol] | several | 7.4.2.1, 3.6.3.21 | bin20.fa_assembly.RAST.CDS.139 and bin20.fa_assembly.RAST.CDS.1041_mRNA and bin20.fa_assembly.RAST.CDS.139_mRNA and bin20.fa_assembly.RAST.CDS.1041 | -
nonpolar-amino-acid-transporting ATPase | H2O [cytosol] + ATP [cytosol] + L-Valine [extracellular space] -> ADP [cytosol] + Phosphate [cytosol] + H+ [cytosol] + L-Valine [cytosol] | several | 3.6.3.22 | bin20.fa_assembly.RAST.CDS.1836_mRNA and bin20.fa_assembly.RAST.CDS.2105_mRNA and bin20.fa_assembly.RAST.CDS.2287 and bin20.fa_assembly.RAST.CDS.1483 and bin20.fa_assembly.RAST.CDS.2103_mRNA and bin20.fa_assembly.RAST.CDS.2386 and bin20.fa_assembly.RAST.CDS.1838_mRNA and bin20.fa_assembly.RAST.CDS.1482_mRNA and bin20.fa_assembly.RAST.CDS.2287_mRNA and bin20.fa_assembly.RAST.CDS.2387 and bin20.fa_assembly.RAST.CDS.2636_mRNA and bin20.fa_assembly.RAST.CDS.2634 and bin20.fa_assembly.RAST.CDS.2104_mRNA and bin20.fa_assembly.RAST.CDS.2286 and bin20.fa_assembly.RAST.CDS.1839_mRNA and bin20.fa_assembly.RAST.CDS.1837 and bin20.fa_assembly.RAST.CDS.1836 and bin20.fa_assembly.RAST.CDS.2105 and bin20.fa_assembly.RAST.CDS.1483_mRNA and bin20.fa_assembly.RAST.CDS.2637_mRNA and bin20.fa_assembly.RAST.CDS.2637 and bin20.fa_assembly.RAST.CDS.2387_mRNA and bin20.fa_assembly.RAST.CDS.1482 and bin20.fa_assembly.RAST.CDS.1838 and bin20.fa_assembly.RAST.CDS.1837_mRNA and bin20.fa_assembly.RAST.CDS.2103 and bin20.fa_assembly.RAST.CDS.2635_mRNA and bin20.fa_assembly.RAST.CDS.2104 and bin20.fa_assembly.RAST.CDS.2636 and bin20.fa_assembly.RAST.CDS.1840 and bin20.fa_assembly.RAST.CDS.2635 and bin20.fa_assembly.RAST.CDS.2285 and bin20.fa_assembly.RAST.CDS.2634_mRNA and bin20.fa_assembly.RAST.CDS.1840_mRNA and bin20.fa_assembly.RAST.CDS.1839 and bin20.fa_assembly.RAST.CDS.2286_mRNA and bin20.fa_assembly.RAST.CDS.2285_mRNA and bin20.fa_assembly.RAST.CDS.2386_mRNA | -
Adenosylcobalamin transport via ABC system (periplasm) | H2O [cytosol] + ATP [cytosol] + Calomide [extracellular space] -> ADP [cytosol] + Phosphate [cytosol] + H+ [cytosol] + Calomide [cytosol] | several | 3.6.3.33 | bin20.fa_assembly.RAST.CDS.1256 and bin20.fa_assembly.RAST.CDS.1255 | -
D-alanyl-D-alanine (DalaDala) transport via ABC system (periplasm) | H2O [cytosol] + ATP [cytosol] + Ala-Ala [extracellular space] -> ADP [cytosol] + Phosphate [cytosol] + H+ [cytosol] + Ala-Ala [cytosol] | several | 3.6.3.23 | bin20.fa_assembly.RAST.CDS.732 and bin20.fa_assembly.RAST.CDS.1558_mRNA and bin20.fa_assembly.RAST.CDS.1560 and bin20.fa_assembly.RAST.CDS.733 and bin20.fa_assembly.RAST.CDS.731 and bin20.fa_assembly.RAST.CDS.1558 and bin20.fa_assembly.RAST.CDS.36 | -
acetate reversible transport via proton symport | Acetate [extracellular space] + H+ [extracellular space] <-> Acetate [cytosol] + H+ [cytosol] | several | 2.A.1.13.- | - | -
acetaldehyde transport via diffusion (extracellular to periplasm) | Acetaldehyde [cytosol] <-> Acetaldehyde [extracellular space] | several | - | - | -
(R)-Propane-1,2-diol transport via diffusion (extracellular to periplasm) | (R)-1,2-Propanediol [cytosol] <-> (R)-1,2-Propanediol [extracellular space] | several | - | - | -
h2s transport (periplasm) | H2S [cytosol] <-> H2S [extracellular space] | several | - | - | -
Glycine betaine transport via proton symport, reversible | H+ [extracellular space] + BET [extracellular space] -> H+ [cytosol] + BET [cytosol] | several | 2.A.1.6.- | - | -
manganese transport in via proton symport | Mn2+ [extracellular space] + H+ [extracellular space] -> Mn2+ [cytosol] + H+ [cytosol] | several | 2.A.55.-.- | - | -